ethylbenzene degradation (anaerobic) in an organism or community that the file does not name
Subsystem of filtered-Reactions.tbl (DriesClose/Validation-PaRMMoSaHN), a genome-scale metabolic model of an organism or community that the file does not name. It holds 19 reactions and 2 genes.

reaction | equation | compartment | EC | gene rule | PMID
Succinyl-CoA:acetyl-CoA C-acyltransferase | CoA + 3-Oxoadipyl-CoA -> Acetyl-CoA + Succinyl-CoA | cytosol | 2.3.1.9, 2.3.1.16 | MAHDIM_08525 or MAHDIM_10125 | -
acetyl-CoA:propanoyl-CoA 2-C-acetyltransferase | Acetyl-CoA + Propionyl-CoA <-> CoA + 2-Methylacetoacetyl-CoA | cytosol | 2.3.1.9, 2.3.1.16 | MAHDIM_08525 or MAHDIM_10125 | -
butanoyl-CoA:acetyl-CoA C-butanoyltransferase | Acetyl-CoA + Butyryl-CoA <-> CoA + 3-Oxohexanoyl-CoA | cytosol | 2.3.1.9, 2.3.1.16 | MAHDIM_08525 or MAHDIM_10125 | -
Octanoyl-CoA:acetyl-CoA C-acyltransferase | Acetyl-CoA + Octanoyl-CoA <-> CoA + 3-Oxodecanoyl-CoA | cytosol | 2.3.1.9, 2.3.1.16 | MAHDIM_08525 or MAHDIM_10125 | -
myristoyl-CoA:acetylCoA C-myristoyltransferase | Acetyl-CoA + Myristoyl-CoA <-> CoA + 3-Oxopalmitoyl-CoA | cytosol | 2.3.1.9, 2.3.1.16 | MAHDIM_08525 or MAHDIM_10125 | -
Decanoyl-CoA:acetyl-CoA C-acyltransferase | Acetyl-CoA + Decanoyl-CoA <-> CoA + 3-Oxododecanoyl-CoA | cytosol | 2.3.1.9, 2.3.1.16 | MAHDIM_08525 or MAHDIM_10125 | -
Hexanoyl-CoA:acetyl-CoA C-acyltransferase | Acetyl-CoA + Hexanoyl-CoA <-> CoA + 3-Oxooctanoyl-CoA | cytosol | 2.3.1.9, 2.3.1.16 | MAHDIM_08525 or MAHDIM_10125 | -
rxn03796 | CoA + Benzoyl acetyl-CoA <-> H+ + Acetyl-CoA + Benzoyl-CoA | cytosol | 2.3.1.9, 2.3.1.16 | MAHDIM_08525 or MAHDIM_10125 | -
Acyl-CoA:acetyl-CoA C-acyltransferase | Acetyl-CoA + Acyl-CoA <-> CoA + 3-Oxoacyl-CoA | cytosol | 2.3.1.9, 2.3.1.16 | MAHDIM_08525 or MAHDIM_10125 | -
Lauroyl-CoA:acetyl-CoA C-acyltransferase | Acetyl-CoA + Lauroyl-CoA <-> CoA + 3-Oxotetradecanoyl-CoA | cytosol | 2.3.1.9, 2.3.1.16 | MAHDIM_08525 or MAHDIM_10125 | -
rxn07681 | Acetyl-CoA + OPC6-CoA <-> CoA + 3-Oxo-OPC8-CoA | cytosol | 2.3.1.9, 2.3.1.16 | MAHDIM_08525 or MAHDIM_10125 | -
rxn07685 | Acetyl-CoA + OPC4-CoA <-> CoA + 3-Oxo-OPC6-CoA | cytosol | 2.3.1.9, 2.3.1.16 | MAHDIM_08525 or MAHDIM_10125 | -
rxn07689 | Acetyl-CoA + (+)-7-Isojasmonic acid CoA <-> CoA + 3-Oxo-OPC4-CoA | cytosol | 2.3.1.9, 2.3.1.16 | MAHDIM_08525 or MAHDIM_10125 | -
rxn07727 | Acetyl-CoA + (4Z,7Z,10Z,13Z,16Z,19Z)-Docosahexaenoyl-CoA <-> CoA + (6Z,9Z,12Z,15Z,18Z,21Z)-3-Oxotetracosahexa-6,9,12,15,18,21-enoyl-CoA | cytosol | 2.3.1.9, 2.3.1.16 | MAHDIM_08525 or MAHDIM_10125 | -
rxn07743 | Acetyl-CoA + (4Z,7Z,10Z,13Z,16Z)-Docosapentaenoyl-CoA <-> CoA + (6Z,9Z,12Z,15Z,18Z)-3-Oxotetracosapenta-6,9,12,15,18-enoyl-CoA | cytosol | 2.3.1.9, 2.3.1.16 | MAHDIM_08525 or MAHDIM_10125 | -
7-methyl-3-oxo-6-octenoyl-CoA:acetyl-CoA C-acyltransferase | CoA + 7-Methyl-3-oxo-6-octenoyl-CoA <-> Acetyl-CoA + 5-Methylhex-4-enoyl-CoA | cytosol | 2.3.1.9, 2.3.1.16 | MAHDIM_08525 or MAHDIM_10125 | -
3-methylcrotonyl-CoA:acetyl-CoA C-acyltransferase | CoA + 5-Methyl-3-oxo-4-hexenoyl-CoA <-> H+ + Acetyl-CoA + Dimethylacryloyl-CoA | cytosol | 2.3.1.9, 2.3.1.16 | MAHDIM_08525 or MAHDIM_10125 | -
acetyl-CoA C-acyltransferase, putative / 3-ketoacyl-CoA thiolase, putative | CoA + 3alpha,7alpha-Dihydroxy-5beta-24-oxocholestanoyl-CoA -> Propionyl-CoA + Chenodeoxyglycocholoyl-CoA | cytosol | 2.3.1.9, 2.3.1.16 | MAHDIM_08525 or MAHDIM_10125 | -
3-ketoacyl-CoA thiolase | CoA + 3-Oxostearoyl-CoA -> H+ + Acetyl-CoA + Palmitoyl-CoA | cytosol | 2.3.1.9, 2.3.1.16 | MAHDIM_08525 or MAHDIM_10125 | -